De Novo Triacylglycerol Biosynthesis TG(18:2(9Z,12Z)/22:4(7Z,10Z,13Z,16Z)/22:2(13Z,16Z)) (SMP0024331, PW025206)

Organism: Homo sapiens
Category: Metabolite Pathway / Metabolic

Summary:
A triglyceride (TG, triacylglycerol, TAG, or triacylglyceride) is an ester derived from glycerol and three fatty acids. Triglycerides are the main constituents of body fat in humans and other animals, as well as vegetable fat. They are also present in the blood to enable the bidirectional transference of adipose fat and blood glucose from the liver, and are a major component of human skin oils. (Wikipedia) De novo biosynthesis of triglycerides is also known as the phosphatidic acid pathway, and it is mainly associated with the liver and adipose tissue. All membrane-localized enzymes are coloured dark green in the image. First, dihydroxyacetone phosphate (or glycerone phosphate) from glycolysis is used by the cytosolic enzyme glycerol-3-phosphate dehydrogenase [NAD(+)] to synthesize sn-glycerol 3-phosphate. Second, the mitochondrial outer membrane enzyme glycerol-3-phosphate acyltransferase esterifies an acyl-group to the sn-1 position of sn-glycerol 3-phosphate to form 1-acyl-sn-glycerol 3-phosphate (lysophosphatidic acid or LPA). The next three steps are localized to the endoplasmic reticulum membrane. The enzyme 1-acyl-sn-glycerol-3-phosphate acyltransferase converts LPA into phosphatidic acid (1,2-diacyl-sn-glycerol 3-phosphate) by esterifying an acyl-group to the sn-2 position of the glycerol backbone. Next, magnesium-dependent phosphatidate phosphatase catalyzes the conversion of phosphatidic acid into diacylglycerol. Last, the enzyme diacylglycerol O-acyltransferase synthesizes triacylglycerol from diacylglycerol and a fatty acyl-CoA.

Reactions:
1. NADH + Dihydroxyacetone phosphate + Hydrogen Ion => NAD + Glycerol 3-phosphate; catalyst: Glycerol-3-phosphate dehydrogenase [NAD(+)], cytoplasmic (GPD1)
2. Linoleoyl-CoA + Glycerol 3-phosphate => Coenzyme A + LPA(18:2(9Z,12Z)/0:0); catalyst: Glycerol-3-phosphate acyltransferase 1, mitochondrial (GPAM)
3. LPA(18:2(9Z,12Z)/0:0) + Adrenoyl-CoA => Coenzyme A + PA(18:2(9Z,12Z)/22:4(7Z,10Z,13Z,16Z)); catalyst: 1-acyl-sn-glycerol-3-phosphate acyltransferase alpha (AGPAT1)
4. PA(18:2(9Z,12Z)/22:4(7Z,10Z,13Z,16Z)) + Water => DG(18:2(9Z,12Z)/22:4(7Z,10Z,13Z,16Z)/0:0) + Phosphate; catalyst: Phosphatidate phosphatase LPIN1 (LPIN1)
5. Docosadienoyl-CoA + DG(18:2(9Z,12Z)/22:4(7Z,10Z,13Z,16Z)/0:0) => Coenzyme A + TG(18:2(9Z,12Z)/22:4(7Z,10Z,13Z,16Z)/22:2(13Z,16Z)); catalyst: Diacylglycerol O-acyltransferase 1 (DGAT1)

Linked pathways:
Glycolysis via Dihydroxyacetone phosphate

Proteins:
Glycerol-3-phosphate acyltransferase 1, mitochondrial (GPAM, Q9HCL2); Glycerol-3-phosphate dehydrogenase [NAD(+)], cytoplasmic (GPD1, P21695); 1-acyl-sn-glycerol-3-phosphate acyltransferase alpha (AGPAT1, Q99943); Diacylglycerol O-acyltransferase 1 (DGAT1, O75907); Phosphatidate phosphatase LPIN1 (LPIN1, Q14693)

Metabolites:
Adrenoyl-CoA; Coenzyme A; DG(18:2(9Z,12Z)/22:4(7Z,10Z,13Z,16Z)/0:0); Dihydroxyacetone phosphate; Docosadienoyl-CoA; Glycerol 3-phosphate; Hydrogen Ion; LPA(18:2(9Z,12Z)/0:0); Linoleoyl-CoA; NAD; NADH; PA(18:2(9Z,12Z)/22:4(7Z,10Z,13Z,16Z)); Phosphate; TG(18:2(9Z,12Z)/22:4(7Z,10Z,13Z,16Z)/22:2(13Z,16Z)); Water

References:
PMID 18238778, PMID 21873652, PMID 16214399, PMID 8944226, PMID 24549054, PMID 7772607, PMID 14702039, PMID 17974005